L-methionine biosynthesis I in an organism or community that the file does not name
Subsystem of Generated by homology with MetaCyc database (JunGeng/Microbiota-D3), a genome-scale metabolic model of an organism or community that the file does not name. It holds 3 reactions and 3 genes.

reaction | equation | compartment | EC | gene rule | PMID
homoserine O-succinyltransferase | L-homoserine + succinyl-CoA -> CoA + O-succinyl-L-homoserine | system | 2.3.1.46 | YP_007823813.1 | -
cob(I)alamin-dependent methionine synthase | 5-METHYL-THF-GLU-N + L-homocysteine -> L-methionine + H4PteGlun | system | 2.1.1.13 | YP_007824325.1 | -
2-iminopropanoate deaminase | 2-iminopropanoate + H2O -> ammonium + pyruvate | system | 3.5.99.10 | YP_007824068.1 | -